SRR9206082.asm1 (Gibbons-Lab/2021_microbiome_course_data): Pentose phosphate pathway
Organism: an organism or community that the file does not name
15 reactions and 18 genes.
The model file names no subsystems; reactions are grouped by the subsystem or pathway that their identifiers have in BiGG, VMH, KEGG or MetaCyc, so a group may be only a fragment of its pathway.

1. Glucose 6-phosphate dehydrogenase, EC 1.1.1.363, 1.1.1.49
   D-Glucose 6-phosphate + Nicotinamide adenine dinucleotide phosphate ⇌ 6-phospho-D-glucono-1,5-lactone + H+ + Nicotinamide adenine dinucleotide phosphate - reduced  (cytosol)
   Genes: k141_762_128

2. 6-phosphogluconolactonase, EC 3.1.1.31
   6-phospho-D-glucono-1,5-lactone + H2O → 6-Phospho-D-gluconate + H+  (cytosol)
   Genes: k141_1295_64 or k141_156_76 or k141_762_127 or k141_762_128 or k141_862_112

3. 6-phosphogluconate dehydratase, EC 4.2.1.12
   6-Phospho-D-gluconate → 2-Dehydro-3-deoxy-D-gluconate 6-phosphate + H2O  (cytosol)
   Genes: k141_203_56

4. 2-dehydro-3-deoxy-phosphogluconate aldolase, EC 4.1.2.14, 4.1.2.55
   2-Dehydro-3-deoxy-D-gluconate 6-phosphate → Glyceraldehyde 3-phosphate + Pyruvate  (cytosol)
   Genes: k141_1088_47

5. Transaldolase, EC 2.2.1.2
   Glyceraldehyde 3-phosphate + Sedoheptulose 7-phosphate ⇌ D-Erythrose 4-phosphate + D-Fructose 6-phosphate  (cytosol)
   Genes: k141_994_3

6. Sedoheptulose 1,7-bisphosphate D-glyceraldehyde-3-phosphate-lyase, EC 4.1.2.13
   Sedoheptulose 1,7-bisphosphate ⇌ Dihydroxyacetone phosphate + D-Erythrose 4-phosphate  (cytosol)
   Genes: k141_996_32

7. Transketolase, EC 2.2.1.1
   D-Erythrose 4-phosphate + D-Xylulose 5-phosphate ⇌ D-Fructose 6-phosphate + Glyceraldehyde 3-phosphate  (cytosol)
   Genes: k141_313_6

8. Transketolase, EC 2.2.1.1
   Alpha-D-Ribose 5-phosphate + D-Xylulose 5-phosphate ⇌ Glyceraldehyde 3-phosphate + Sedoheptulose 7-phosphate  (cytosol)
   Genes: k141_313_6

9. Phosphofructokinase (s7p), EC 2.7.1.11
   ATP + Sedoheptulose 7-phosphate → ADP + H+ + Sedoheptulose 1,7-bisphosphate  (cytosol)
   Genes: k141_1041_101 or k141_203_41

10. Sedoheptulose-bisphosphatase, EC 3.1.3.11, 3.1.3.37
   H2O + Sedoheptulose 1,7-bisphosphate → Phosphate + Sedoheptulose 7-phosphate  (cytosol)
   Genes: k141_762_135

11. Phosphogluconate dehydrogenase, EC 1.1.1.351, 1.1.1.44
   6-Phospho-D-gluconate + Nicotinamide adenine dinucleotide phosphate → CO2 + Nicotinamide adenine dinucleotide phosphate - reduced + D-Ribulose 5-phosphate  (cytosol)
   Genes: k141_762_129

12. Ribulose 5-phosphate 3-epimerase, EC 5.1.3.1
   D-Ribulose 5-phosphate ⇌ D-Xylulose 5-phosphate  (cytosol)
   Genes: k141_456_111

13. Ribose-5-phosphate isomerase, EC 5.3.1.6
   Alpha-D-Ribose 5-phosphate ⇌ D-Ribulose 5-phosphate  (cytosol)
   Genes: k141_313_5 or k141_840_26

14. Glucose 6 phosphate isomerase, EC 5.1.3.15, 5.3.1.9
   D-Glucose 6-phosphate ⇌ Beta D glucose 6 phosphate  (cytosol)
   Genes: k141_203_101

15. Beta-D-Glucose-6-phosphate NADP+ 1-oxoreductase, EC 1.1.1.363, 1.1.1.49
   Beta D glucose 6 phosphate + Nicotinamide adenine dinucleotide phosphate → 6-phospho-D-glucono-1,5-lactone + H+ + Nicotinamide adenine dinucleotide phosphate - reduced  (cytosol)
   Genes: k141_762_128